MetaCyc:adenosine nucleotides degradation I in an organism or community that the file does not name
Subsystem of Model Exported from COBRA Toolbox (emilpaulitz/PCM), a genome-scale metabolic model of an organism or community that the file does not name. It holds 3 reactions.

1. AMP aminohydrolase (R00181), EC 3.5.4.17, 3.5.4.6
   Adenosine 5-monophosphate + H2O, water + H+, proton + 0.447846 prot_standard -> Inosine 5-Monophosphate + Ammonia  (chloroplast)
   Note: Evidence and GPR from Uniprot or BRENDA

2. IMP:NAD+ oxidoreductase (R01130), EC 1.1.1.205
   H2O, water + H+, proton + Inosine 5-Monophosphate + NAD+ + 0.447846 prot_standard -> NADH + Xanthosine 5'-phosphate  (chloroplast)
   Note: Evidence and GPR from Uniprot or BRENDA

3. IMP:NAD+ oxidoreductase (reversible) (R01130_REV), EC 1.1.1.205
   NADH + Xanthosine 5'-phosphate + 0.447846 prot_standard -> H2O, water + H+, proton + Inosine 5-Monophosphate + NAD+  (chloroplast)
   Note: Evidence and GPR from Uniprot or BRENDA